Taurine and hypotaurine metabolism in Ligilactobacillus salivarius
Subsystem of Lactobacillus salivarius strain KLF002 (Tjmoutinho/Lactobacillus), a genome-scale metabolic model of Ligilactobacillus salivarius. It holds 3 reactions and 5 genes.
The model file names no subsystems; reactions are grouped by the subsystem or pathway that their identifiers have in BiGG, VMH, KEGG or MetaCyc, so a group may be only a fragment of its pathway.

1. ATP:acetate phosphotransferase (rxn00225_c), EC 2.7.2.1, 2.7.2.15
   ATP + Acetate <=> ADP + Acetylphosphate  (cytosol)
   Genes: 1624__SBML_DOTVSBML_DOT__peg_._1363 or 1624__SBML_DOTVSBML_DOT__peg_._1527

2. acetyl-CoA:phosphate acetyltransferase (rxn00173_c), EC 2.3.1.8
   Phosphate + Acetyl-CoA <=> CoA + Acetylphosphate  (cytosol)
   Genes: 1624__SBML_DOTVSBML_DOT__peg_._1246

3. L-arginine:taurine amidinotransferase (rxn14301_c), EC 2.1.4.1
   L-Arginine + Taurine <=> Ornithine + Taurocyamine  (cytosol)
   Genes: 1624__SBML_DOTVSBML_DOT__peg_._130 or 1624__SBML_DOTVSBML_DOT__peg_._1583